A KEGG organism pathway
Organism: Campylobacter jejuni subsp. jejuni 00-6200 (Prokaryotes > Bacteria > Campylobacterota > Campylobacter)
Projected from a reference pathway through KEGG orthologs, so not all of it need apply to this organism.

## Reactions
- L-Tyrosine <=> 3-(4-Hydroxyphenyl)pyruvate. L-Tyrosine + 2-Oxoglutarate <=> 3-(4-Hydroxyphenyl)pyruvate + L-Glutamate (R00734, EC 2.6.1.1, 2.6.1.9). Catalysed by aspartate aminotransferase: PJ18_03755; histidinol-phosphate aminotransferase: PJ18_01520.

This pathway is Tyrosine metabolism - Campylobacter jejuni subsp. jejuni 00-6200.
KEGG pathway cjw00350
Class: Metabolism > Amino acid metabolism
